Glutathione metabolism in Saccharomyces cerevisiae S288C
Subsystem of The Consensus Genome-Scale Metabolic Model of Yeast (hongzhonglu/digital_cell_course), a genome-scale metabolic model of Saccharomyces cerevisiae S288C. It holds 6 reactions and 16 genes.

reaction | equation | compartment | EC | gene rule | PMID
hydrogen peroxide reductase (thioredoxin) | H+ + hydrogen peroxide + TRX1 -> 2 H2O + TRX1 disulphide | peroxisome | 1.11.1.15 | (TRX2 [YGR209C] and AHP1 [YLR109W]) or (TRX1 [YLR043C] and AHP1 [YLR109W]) | 14640681
thioredoxin reductase (NADPH) | NADPH + TRX1 disulphide -> NADP(+) + TRX1 | cytoplasm | 1.8.1.9 | (TRR1 [YDR353W] and TRX2 [YGR209C]) or (TRR1 [YDR353W] and TRX1 [YLR043C]) or TRR1 [YDR353W] | -
S-adenosylmethioninamine:cadaverine 3-aminopropyltransferase | S-adenosylmethioninamine + cadaverine -> 5'-S-methyl-5'-thioadenosine + H+ + aminopropylcadaverine | cytoplasm | 2.5.1.16 | SPE3 [YPR069C] or SPE4 [YLR146C] | -
glutathione oxidoreductase | glutathione disulfide + H+ + NADPH -> 2 glutathione + NADP(+) | cytoplasm | 1.8.1.7 | (GRX1 [YCL035C] and GLR1 [YPL091W]) or (GRX3 [YDR098C] and GLR1 [YPL091W]) or (GRX2 [YDR513W] and GLR1 [YPL091W]) or (GRX4 [YER174C] and GLR1 [YPL091W]) | -
glutathione peridoxase | 2 glutathione + hydrogen peroxide -> glutathione disulfide + 2 H2O | cytoplasm | 1.11.1.15, 1.11.1.9 | URE2 [YNL229C] or GPX2 [YBR244W] or GRX1 [YCL035C] or GRX2 [YDR513W] or HYR1 [YIR037W] or GPX1 [YKL026C] | -
Glutathione-specific gamma-glutamylcyclotransferase (Gamma-GCG) (EC 4.3.2.-) | glutathione -> L-cysteinylglycine + 5-oxo-L-proline | cytoplasm | 4.3.2.- | GCG1 [YER163C] | -

Genes: GRX1, GLR1, GRX3, GRX2, GRX4, URE2, GPX2, HYR1, GPX1, TRX2, AHP1, TRX1, TRR1, GCG1, SPE3, SPE4